One subsystem of MycoTube_base (Unsaif/metabolic_modelling_advancements), a genome-scale metabolic model of an organism or community that the file does not name: 5 reactions and 5 genes.
The model file names no subsystems; reactions are grouped by the subsystem or pathway that their identifiers have in BiGG, VMH, KEGG or MetaCyc, so a group may be only a fragment of its pathway.

- Acetyl-CoA + Decanoyl CoA ⇌ 3-Oxododecanoyl-CoA + CoA in the cytosol. Acetyl CoA C acyltransferase  decanoyl CoA (EC 2.3.1.16), encoded by NP_215590.1.
- Acetyl-CoA + Dodecanoyl CoA n C120CoA ⇌ 3-Oxotetradecanoyl-CoA + CoA in the cytosol. Acetyl CoA C acyltransferase  dodecanoyl CoA, encoded by NP_215590.1.
- O2 + 2 2-Methylbutanoyl-CoA → 2 H2O + 2 Trans-2-Methylbut-2-enoyl-CoA in the cytosol. Acyl CoA dehydrogenase  2 methylbutnoyl CoA (EC 1.3.99.2), encoded by NP_217016.1 or NP_217610.1.
- NAD+ + Decanoyl CoA ⇌ Trans-Dec-2-enoyl-CoA + H+ + NADH in the cytosol. Acyl CoA dehydrogenase  decanoyl CoA (EC 1.1.1, 1.3.99.3), encoded by NP_217240.1 or NP_217791.1.
- NAD+ + Dodecanoyl CoA n C120CoA ⇌ H+ + NADH + Trans Dodec 2 enoyl CoA in the cytosol. Acyl CoA dehydrogenase  dodecanoyl CoA, encoded by NP_217240.1 or NP_217791.1.

Subsystem: Lipids